One subsystem of GCA_001025215.1 (dienerlab/2026_strain_course), a genome-scale metabolic model of an organism or community that the file does not name: 7 reactions and 3 genes.

1. 7,8-dihydropteroate:L-glutamate ligase (ADP-forming), EC 6.3.2.12
   ATP + L-Glutamate + Dihydropteroate -> Phosphate + H+ + ADP + Dihydrofolate  (cytosol)
   Genes: AP012330_1_1247

2. Tetrahydrofolate:L-glutamate gamma-ligase (ADP-forming), EC 6.3.2.17
   ATP + L-Glutamate + Tetrahydrofolate -> Phosphate + H+ + ADP + THF-L-glutamate  (cytosol)
   Genes: AP012330_1_1247

3. Formate:tetrahydrofolate ligase (ADP-forming), EC 6.3.4.3
   ATP + Formate + Tetrahydrofolate -> Phosphate + ADP + 10-Formyltetrahydrofolate  (cytosol)
   Genes: AP012330_1_171

4. 10-Formyltetrahydrofolate:L-glutamate ligase (ADP-forming), EC 6.3.2.12
   ATP + L-Glutamate + 10-Formyltetrahydrofolate -> Phosphate + H+ + ADP + 10-Formyl-THF-L-glutamate  (cytosol)
   Genes: AP012330_1_1247

5. 10-Formyltetrahydrofolyl L-glutamate:L-glutamate gamma-ligase (ADP-forming), EC 6.3.2.17
   ATP + L-Glutamate + 10-Formyl-THF-L-glutamate -> Phosphate + H+ + ADP + 10-Formyl-THF-polyglutamate  (cytosol)
   Genes: AP012330_1_1247

6. 5,10-Methylenetetrahydrofolate:glycine hydroxymethyltransferase, EC 2.1.2.1
   H2O + Glycine + 5-10-Methylenetetrahydrofolate <-> L-Serine + Tetrahydrofolate  (cytosol)
   Genes: AP012330_1_1001

7. 5,10-methylenetetrahydromethanopterin:glycine hydroxymethyltransferase, EC 2.1.2.1
   L-Serine + H4MPT -> H2O + Glycine + 5,10-Methylenetetrahydromethanopterin  (cytosol)
   Genes: AP012330_1_1001 Closed in the default model.

Subsystem: folate polyglutamylation